Phenylalanine metabolism - Methanonatronarchaeum sp. AMET6-2
KEGG pathway meam00360
Organism: Methanonatronarchaeum sp. AMET6-2 (Prokaryotes > Archaea > Methanobacteriota > Methanonatronarchaeum)
Projected from a reference pathway through KEGG orthologs, so not all of it need apply to this organism.
Class: Metabolism > Amino acid metabolism

## Reactions
- Phenylacetic acid => Phenylacetyl-CoA. ATP + Phenylacetic acid + CoA <=> AMP + Diphosphate + Phenylacetyl-CoA (R02539, EC 6.2.1.30). Catalysed by phenylacetate-CoA ligase: MU439_00485.
- Phenylpyruvate <=> L-Phenylalanine. L-Phenylalanine + 2-Oxoglutarate <=> Phenylpyruvate + L-Glutamate (R00694, EC 2.6.1.1, 2.6.1.9). Catalysed by aspartate aminotransferase: MU439_02720, MU439_04445; histidinol-phosphate aminotransferase: MU439_06120, hisC (MU439_06930).
